AGORA2 Pseudomonas aeruginosa PGPR2: Reactions with no subsystem
Organism: Pseudomonas aeruginosa PGPR2
1 reaction.

reaction | equation | compartment | EC | gene rule | PMID
bio1 | 0.0079397 10-Formyltetrahydrofolate + 0.0079397 2-Demethylmenaquinone 8 + 0.0079397 5-Methyltetrahydrofolate + 0.0079397 acyl carrier protein + 0.0018061 Peptidoglycan polymer (n subunits) + 0.0079397 Adenosylcobalamin + 0.26756 L-alanine + 0.0079397 S-Adenosyl-L-methionine + 0.1934 L-arginine + 0.14833 L-asparagine + 0.14833 L-aspartate + 41.2914 ATP + 0.0079397 calcium(2+) + 0.0079397 Chloride + 0.0085871 cardiolipin (tetraoctadecanoyl, n-C18:0) + 0.0085871 cardiolipin (14-methyl-hexadecanoyl, anteiso-C17) + 0.0085871 cardiolipin (15-methyl-hexadecanoyl, iso-C17) + 0.0079397 Coenzyme A + 0.0079397 Co2+ + 0.025039 core oligosaccharide lipid A + 0.026124 CTP + 0.0079397 Cu2+ + 0.056954 L-cysteine + 0.0091354 dATP + 0.017733 dCTP + 0.017733 dGTP + DNA replication + 0.02504 dTDP-L-rhamnose + 0.0091354 dTTP + 0.0079397 Flavin adenine dinucleotide oxidized + 0.0079397 Fe2+ + 0.0079397 Fe3+ + 0.261 L-glutamine + 0.261 L-glutamate + 0.40933 Glycine + 0.0079397 Reduced glutathione + 0.042403 GTP + 41.257 proton + 0.081948 L-histidine + 0.27043 L-isoleucine + 0.0079397 potassium + 0.02504 KDO(2)-lipid IV(A) with laurate + 0.34746 L-leucine + 0.3237 L-lysine + 0.1135 L-methionine + 0.0079397 magnesium + 0.0079397 Mn2+ + 0.0079397 Menaquinone 8 + 0.0079397 Nicotinamide adenine dinucleotide + 0.0079397 Nicotinamide adenine dinucleotide phosphate + 0.0085871 phosphatidylethanolamine (dioctadecanoyl, n-C18:0) + 0.0085871 Phosphatidylethanolamine (14-methyl-hexadecanoyl, anteiso-C17) + 0.0085871 Phosphatidylethanolamine (15-methyl-hexadecanoyl, iso-C17) + 0.0085871 Phosphatidylglycerol (dioctadecanoyl, n-C18:0) + 0.0085871 Phosphatidylglycerol (14-methyl-hexadecanoyl, anteiso-C17) + 0.0085871 Phosphatidylglycerol (15-methyl-hexadecanoyl, iso-C17) + 0.17619 L-phenylalanine + 0.0079397 Protoheme + 0.16103 L-proline + Protein biosynthesis + 0.0079397 Putrescine + 0.0079397 Pyridoxal 5-phosphate + 0.0079397 Ubiquinone-8 + 0.0079397 Riboflavin + RNA transcription + 0.21675 L-serine + 0.0079397 Siroheme + 0.0079397 sulfate + 0.0079397 Spermidine + 0.0079397 5,6,7,8-Tetrahydrofolate + 0.0079397 Thiamine diphosphate + 0.18684 L-threonine + 0.054496 L-tryptophan + 0.11104 L-tyrosine + 0.0018061 Undecaprenyl diphosphate + 0.028225 UTP + 0.30772 L-valine + 0.0079397 Zinc -> 0.0072242 Peptidoglycan polymer (n-1 subunits) + 41.257 ADP + 0.0079397 apoprotein + Produced biomass + 0.0079397 Cobinamide + 0.0079397 5,6-Dimethylbenzimidazole + 45.354 Water + 41.2491 hydrogenphosphate + 0.18488 Diphosphate | cytoplasm | - | - | -